One subsystem of AGORA2 Streptococcus agalactiae LMG 15095, a genome-scale metabolic model of Streptococcus agalactiae LMG 15095, version 2.01: 7 reactions and 14 genes.

- Farnesyl diphosphate <-> alpha-Farnesene + Diphosphate in the cytosol. (2E,6E)-farnesyl-diphosphate diphosphate-lyase(alpha-farnesene-forming), encoded by WP_001269902.1 or SAG0091_RS110965.
- 2 H+ + Hydroxymethylglutaryl-CoA + 2 NADH -> CoA + (R)-mevalonate + 2 NAD+ in the cytosol. Hydroxymethylglutaryl CoA reductase (ir) (EC 1.1.1.88), encoded by SAG0091_RS110620.
- ATP + (R)-mevalonate -> (R)-5-phosphonatomevalonate(3-) + ADP + H+ in the cytosol. Mevalonate Kinase (ATP) Cytosol, encoded by (SAG0091_RS110665 or WP_000659719.1) or (SAG0091_RS111630 or WP_000164273.1).
- (R)-5-phosphonatomevalonate(3-) + ATP -> (R)-5-Diphosphomevalonate + ADP in the cytosol. Phosphomevalonate Kinase, Cytosol, encoded by SAG0091_RS110655 or WP_000241524.1.
- (R)-5-Diphosphomevalonate + ATP -> ADP + CO2 + Isopentenyl diphosphate + phosphate in the cytosol. Diphosphomevalonate Decarboxylase, Cytosol, encoded by WP_000348822.1 or SAG0091_RS110660.
- Isopentenyl diphosphate <-> Dimethylallyl diphosphate in the cytosol. Isopentenyl-Diphosphate D-Isomerase (EC 5.3.3.2), encoded by SAG0091_RS110650.
- CoA + H+ + Hydroxymethylglutaryl-CoA <-> Acetoacetyl-CoA + Acetyl-CoA + H2O in the cytosol. Hydroxymethylglutaryl CoA synthase (EC 2.3.3.10), encoded by WP_001244947.1 or SAG0091_RS110615.

Subsystem: Squalene and cholesterol synthesis